AGORA2 Staphylococcus epidermidis VCU125: Cholesterol metabolism
Organism: Staphylococcus epidermidis VCU125
4 reactions and 4 genes.

1. Dimethylallyltranstransferase (DMATT), EC 2.5.1.1
   Dimethylallyl diphosphate + Isopentenyl diphosphate -> Geranyl diphosphate + Diphosphate  (cytosol)
   Genes: SEVCU125_RS01670 and unknown genes

2. Geranyltranstransferase (GRTT), EC 2.5.1.10
   Geranyl diphosphate + Isopentenyl diphosphate -> Farnesyl diphosphate + Diphosphate  (cytosol)
   Genes: unknown genes and SEVCU125_RS01670 and unknown gene) or SEVCU125_RS01670

3. Farnesyltranstransferase (FRTT), EC 2.5.1.29
   Farnesyl diphosphate + Isopentenyl diphosphate -> 2-trans,6-trans,10-trans-geranylgeranyl diphosphate(3-) + Diphosphate  (cytosol)
   Genes: SEVCU125_RS02340 or SEVCU125_RS02330

4. Farnesyltranstransferase (Trans, Trans, Cis-Geranylgeranyl Diphosphate-Generating) (FT), EC 2.5.1.-
   Farnesyl diphosphate + Isopentenyl diphosphate -> Diphosphate + trans,trans,cis-Geranylgeranyl diphosphate  (cytosol)
   Genes: SEVCU125_RS05255

Genes: SEVCU125_RS01670, SEVCU125_RS02340, SEVCU125_RS02330, SEVCU125_RS05255